Fatty acid biosynthesis in Escherichia coli KTE162
Subsystem of AGORA2 Escherichia coli KTE162, a genome-scale metabolic model of Escherichia coli KTE162, version 2.01. It holds 3 reactions and 2 genes.

1. 3-Hydroxy-OPC4-CoA :NAD+ Oxidoreductase
   3-Hydroxy-OPC4-CoA + Nicotinamide adenine dinucleotide <-> 3-Oxo-OPC4-CoA + proton + Nicotinamide adenine dinucleotide - reduced  (cytosol)
   Genes: A31I_RS02570 or A31I_RS10195

2. 3-Hydroxy-OPC6-CoA:NAD+ Oxidoreductase
   3-Hydroxy-OPC6-CoA + Nicotinamide adenine dinucleotide <-> 3-Oxo-OPC6-CoA + proton + Nicotinamide adenine dinucleotide - reduced  (cytosol)
   Genes: A31I_RS02570 or A31I_RS10195

3. 3-Hydroxy-OPC8-CoA:NAD+ Oxidoreductase
   3-Hydroxy-OPC8-CoA + Nicotinamide adenine dinucleotide <-> 3-Oxo-OPC8-CoA + proton + Nicotinamide adenine dinucleotide - reduced  (cytosol)
   Genes: A31I_RS02570 or A31I_RS10195

Genes: A31I_RS02570, A31I_RS10195